colupulone and cohumulone biosynthesis in Hyphomicrobium nitrativorans
Subsystem of Hyphomicrobium-nitrativorans (paromita98/RECONSTRUCTION-OF-GENOME-SCALE-METABOLIC-MODEL), a genome-scale metabolic model of Hyphomicrobium nitrativorans. It holds 3 reactions and 1 gene.

- ATP + CoA + Acetate → H+ + AMP + PPi + Acetyl-CoA in the cytosol. Acetate:CoA ligase (AMP-forming) (EC 6.2.1.1), encoded by NC_022997_1_256853_254916.
- ATP + Acetate → PPi + Acetyl adenylate in the cytosol. ATP:acetate adenylyltransferase (EC 6.2.1.1), encoded by NC_022997_1_256853_254916.
- CoA + Acetyl adenylate → H+ + AMP + Acetyl-CoA in the cytosol. acetyl adenylate:CoA acetyltransferase (EC 6.2.1.1), encoded by NC_022997_1_256853_254916.